Cardiolipin Biosynthesis CL(14:0/22:5(7Z,10Z,13Z,16Z,19Z)/18:4(6Z,9Z,12Z,15Z)/14:0) (SMP0661738)

Organism: Rattus norvegicus
Category: Metabolite Pathway / Metabolic
Propagated by homology from SMP0221

Summary
Cardiolipin (CL) is an important component of the inner mitochondrial membrane where it constitutes about 20% of the total lipid composition. It is essential for the optimal function of numerous enzymes that are involved in mitochondrial energy metabolism (Wikipedia). Cardiolipin biosynthesis occurs mainly in the mitochondria, but there also exists an alternative synthesis route for CDP-diacylglycerol that takes place in the endoplasmic reticulum. This second route may supplement this pathway. All membrane-localized enzymes are coloured dark green in the image. First, dihydroxyacetone phosphate (or glycerone phosphate) from glycolysis is used by the cytosolic enzyme glycerol-3-phosphate dehydrogenase [NAD(+)] to synthesize sn-glycerol 3-phosphate. Second, the mitochondrial outer membrane enzyme glycerol-3-phosphate acyltransferase esterifies an acyl-group to the sn-1 position of sn-glycerol 3-phosphate to form 1-acyl-sn-glycerol 3-phosphate (lysophosphatidic acid or LPA). Third, the enzyme 1-acyl-sn-glycerol-3-phosphate acyltransferase converts LPA into phosphatidic acid (PA or 1,2-diacyl-sn-glycerol 3-phosphate) by esterifying an acyl-group to the sn-2 position of the glycerol backbone. PA is then transferred to the inner mitochondrial membrane to continue cardiolipin synthesis. Fourth, magnesium-dependent phosphatidate cytidylyltransferase catalyzes the conversion of PA into CDP-diacylglycerol. Fifth, CDP-diacylglycerol--glycerol-3-phosphate 3-phosphatidyltransferase synthesizes phosphatidylglycerophosphate (PGP). Sixth, phosphatidylglycerophosphatase and protein-tyrosine phosphatase dephosphorylates PGP to form phosphatidylglycerol (PG). Last, cardiolipin synthase catalyzes the synthesis of cardiolipin by transferring a phosphatidyl group from a second CDP-diacylglycerol to PG. It requires a divalent metal cation cofactor.

References
PMID 15057822, PMID 22673903, PMID 15489334, PMID 15632090